Pathway: Other glycan degradation - Amycolatopsis sp. CA-230715
KEGG pathway amyz00511
Organism: Amycolatopsis sp. CA-230715 (Prokaryotes > Bacteria > Actinomycetota > Amycolatopsis)
Projected from a reference pathway through KEGG orthologs, so not all of it need apply to this organism.
Only part of this genome's gene assignments is listed here.
Class: Metabolism > Glycan biosynthesis and metabolism

Genes
- lacZ_2 (HUW46_06594): beta-galactosidase [K01190; EC 3.2.1.23]
